iso-bile acids biosynthesis I in an organism or community that the file does not name
Subsystem of filtered-Reactions.tbl (DriesClose/Validation-PaRMMoSaHN), a genome-scale metabolic model of an organism or community that the file does not name. It holds 8 reactions and 2 genes.

- NAD + Lithocholate <=> H+ + NADH + 3-Oxo-5beta-cholanate in the cytosol. 3alpha-Hydroxy-5beta-cholanate:NAD+ oxidoreductase (EC 1.1.1.52), encoded by EABAIN_05235. KEGG R04139; MetaNetX MNXR108682.
- NAD + Isolithocholate <=> H+ + NADH + 3-Oxo-5beta-cholanate in the cytosol. 3beta-hydroxycholanate 3-dehydrogenase (NAD+) forming isoLCA (EC 1.1.1.357), encoded by EABAIN_04295.
- NAD + Cholate <=> H+ + NADH + (5beta,7alpha,12alpha)-7,12-dihydroxy-3-oxocholan-24-oate in the cytosol. 3,7,12-trioxo-5beta-cholanate dehydrogenase (EC 1.1.1.52), encoded by EABAIN_05235.
- H+ + NADH + (5beta,7alpha,12alpha)-7,12-dihydroxy-3-oxocholan-24-oate <=> NAD + (3beta,5beta,7alpha,12alpha)-3,7,12-trihydroxycholan-24-oate in the cytosol. 3beta-hydroxysteroid dehydrogenase (EC 1.1.1.391), encoded by EABAIN_04295.
- NAD + 3beta,12alpha-dihydroxy-5beta-cholan-24-oate <=> H+ + NADH + (5beta,12alpha)-12-hydroxy-3-oxocholan-24-oate in the cytosol. 3beta-hydroxycholanate 3-dehydrogenase (NAD+) forming isoDCA (EC 1.1.1.357), encoded by EABAIN_04295.
- NAD + Deoxycholate <=> H+ + NADH + (5beta,12alpha)-12-hydroxy-3-oxocholan-24-oate in the cytosol. 3alpha-hydroxycholanate dehydrogenase (NAD+) utilizing DCA, encoded by EABAIN_05235.
- NAD [cytosol] + Cholate [extracellular space] <=> H+ [cytosol] + NADH [cytosol] + (5beta,7alpha,12alpha)-7,12-dihydroxy-3-oxocholan-24-oate [extracellular space]. 3-alpha hydroxysteroid dehydrogenase, NAD+ dependent (EC 1.1.1.52), encoded by EABAIN_05235.
- H+ [cytosol] + NADH [cytosol] + (5beta,7alpha,12alpha)-7,12-dihydroxy-3-oxocholan-24-oate [extracellular space] <=> NAD [cytosol] + (3beta,5beta,7alpha,12alpha)-3,7,12-trihydroxycholan-24-oate [extracellular space]. 3-beta hydroxysteroid dehydrogenase, NAD+ dependent (EC 1.1.1.391), encoded by EABAIN_04295.